# Biosynthesis of nucleotide sugars - Halomonas aestuarii
KEGG pathway hsi01250
Organism: Halomonas aestuarii (Prokaryotes > Bacteria > other Gammaproteobacteria > Halomonas)
Derived from the reference map by orthology, which does not show that the pathway is active here.
Class: Pathway map

## UDP-MurNAc biosynthesis, Fru-6P => UDP-MurNAc (module M00995, complete in this genome)
1. D-Fructose 6-phosphate => D-Glucosamine 6-phosphate. L-Glutamine + D-Fructose 6-phosphate <=> L-Glutamate + D-Glucosamine 6-phosphate (R00768, EC 2.6.1.16). Catalysed by glutamine---fructose-6-phosphate transaminase (isomerizing): BOX17_07760.
2. D-Glucosamine 6-phosphate => alpha-D-Glucosamine 1-phosphate. alpha-D-Glucosamine 1-phosphate <=> D-Glucosamine 6-phosphate (R02060, EC 5.4.2.10). Catalysed by phosphoglucosamine mutase: BOX17_08620.
3. alpha-D-Glucosamine 1-phosphate => N-Acetyl-alpha-D-glucosamine 1-phosphate. Acetyl-CoA + alpha-D-Glucosamine 1-phosphate <=> CoA + N-Acetyl-alpha-D-glucosamine 1-phosphate (R05332, EC 2.3.1.157). Catalysed by bifunctional UDP-N-acetylglucosamine pyrophosphorylase / glucosamine-1-phosphate N-acetyltransferase: BOX17_07765.
4. N-Acetyl-alpha-D-glucosamine 1-phosphate => UDP-N-acetyl-alpha-D-glucosamine. UTP + N-Acetyl-alpha-D-glucosamine 1-phosphate <=> Diphosphate + UDP-N-acetyl-alpha-D-glucosamine (R00416, EC 2.7.7.23). Catalysed by bifunctional UDP-N-acetylglucosamine pyrophosphorylase / glucosamine-1-phosphate N-acetyltransferase: BOX17_07765.
5. UDP-N-acetyl-alpha-D-glucosamine => UDP-N-acetyl-3-(1-carboxyvinyl)-D-glucosamine. Phosphoenolpyruvate + UDP-N-acetyl-alpha-D-glucosamine <=> UDP-N-acetyl-3-(1-carboxyvinyl)-D-glucosamine + Orthophosphate (R00660, EC 2.5.1.7). Catalysed by UDP-N-acetylglucosamine 1-carboxyvinyltransferase: BOX17_01855.
6. UDP-N-acetyl-3-(1-carboxyvinyl)-D-glucosamine => UDP-N-acetylmuramate. UDP-N-acetylmuramate + NAD+ <=> UDP-N-acetyl-3-(1-carboxyvinyl)-D-glucosamine + NADH + H+ (R03191, EC 1.3.1.98). Catalysed by UDP-N-acetylmuramate dehydrogenase: BOX17_01595. Alternatively: UDP-N-acetylmuramate + NADP+ <=> UDP-N-acetyl-3-(1-carboxyvinyl)-D-glucosamine + NADPH + H+ (R03192, EC 1.3.1.98). Catalysed by UDP-N-acetylmuramate dehydrogenase: BOX17_01595.

## ADP-LDmanHep biosynthesis, sedoheptulose-7P => ADP-LDmanHep (module M00064, complete in this genome)
1. Sedoheptulose 7-phosphate <=> D-glycero-beta-D-manno-Heptose 7-phosphate (R05645, EC 5.3.1.28). Catalysed by D-sedoheptulose 7-phosphate isomerase: BOX17_01780.
2. D-glycero-beta-D-manno-Heptose 7-phosphate => D-glycero-beta-D-manno-Heptose 1,7-bisphosphate. ATP + D-glycero-beta-D-manno-Heptose 7-phosphate <=> ADP + D-glycero-beta-D-manno-Heptose 1,7-bisphosphate (R05646, EC 2.7.1.167). Catalysed by D-beta-D-heptose 7-phosphate kinase / D-beta-D-heptose 1-phosphate adenosyltransferase: BOX17_08020.
3. D-glycero-beta-D-manno-Heptose 1,7-bisphosphate => D-glycero-beta-D-manno-Heptose 1-phosphate. D-glycero-beta-D-manno-Heptose 1,7-bisphosphate + H2O <=> D-glycero-beta-D-manno-Heptose 1-phosphate + Orthophosphate (R05647, EC 3.1.3.82). Catalysed by D-glycero-D-manno-heptose 1,7-bisphosphate phosphatase: BOX17_07965.
4. D-glycero-beta-D-manno-Heptose 1-phosphate => ADP-D-glycero-beta-D-manno-heptose. ATP + D-glycero-beta-D-manno-Heptose 1-phosphate <=> Diphosphate + ADP-D-glycero-beta-D-manno-heptose (R05644, EC 2.7.7.70). Catalysed by D-beta-D-heptose 7-phosphate kinase / D-beta-D-heptose 1-phosphate adenosyltransferase: BOX17_08020.
5. ADP-D-glycero-beta-D-manno-heptose <=> ADP-L-glycero-beta-D-manno-heptose (R05176, EC 5.1.3.20). Catalysed by ADP-L-glycero-D-manno-heptose 6-epimerase: BOX17_07980.

## CMP-KDO biosynthesis, ribulose-5P => CMP-KDO (module M00063, complete in this genome)
1. D-Ribulose 5-phosphate => D-Arabinose 5-phosphate. D-Arabinose 5-phosphate <=> D-Ribulose 5-phosphate (R01530, EC 5.3.1.13). Catalysed by arabinose-5-phosphate isomerase: BOX17_01895.
2. D-Arabinose 5-phosphate => 3-Deoxy-D-manno-octulosonate 8-phosphate. 3-Deoxy-D-manno-octulosonate 8-phosphate + Orthophosphate <=> Phosphoenolpyruvate + D-Arabinose 5-phosphate + H2O (R03254, EC 2.5.1.55). Catalysed by 2-dehydro-3-deoxyphosphooctonate aldolase (KDO 8-P synthase): BOX17_10215.
3. 3-Deoxy-D-manno-octulosonate 8-phosphate => 3-Deoxy-D-manno-octulosonate. 3-Deoxy-D-manno-octulosonate 8-phosphate + H2O <=> 3-Deoxy-D-manno-octulosonate + Orthophosphate (R03350, EC 3.1.3.45). Catalysed by 3-deoxy-D-manno-octulosonate 8-phosphate phosphatase (KDO 8-P phosphatase): BOX17_01900.
4. 3-Deoxy-D-manno-octulosonate => CMP-3-deoxy-D-manno-octulosonate. CTP + 3-Deoxy-D-manno-octulosonate <=> Diphosphate + CMP-3-deoxy-D-manno-octulosonate (R03351, EC 2.7.7.38). Catalysed by 3-deoxy-manno-octulosonate cytidylyltransferase (CMP-KDO synthetase): BOX17_01605, BOX17_14735.

## dTDP-L-Rha biosynthesis, Glc-1P => dTDP-L-Rha (module M00793, complete in this genome)
1. D-Glucose 1-phosphate => dTDP-glucose. dTTP + D-Glucose 1-phosphate <=> Diphosphate + dTDP-glucose (R02328, EC 2.7.7.24). Catalysed by glucose-1-phosphate thymidylyltransferase: BOX17_14715.
2. dTDP-glucose => dTDP-4-oxo-6-deoxy-D-glucose. dTDP-glucose <=> dTDP-4-oxo-6-deoxy-D-glucose + H2O (R06513, EC 4.2.1.46). Catalysed by dTDP-glucose 4,6-dehydratase: BOX17_14705.
3. dTDP-4-oxo-6-deoxy-D-glucose <=> dTDP-4-dehydro-beta-L-rhamnose (R06514, EC 5.1.3.13). Catalysed by dTDP-4-dehydrorhamnose 3,5-epimerase: BOX17_14720.
4. dTDP-4-dehydro-beta-L-rhamnose => dTDP-L-rhamnose. dTDP-L-rhamnose + NADP+ <=> dTDP-4-dehydro-beta-L-rhamnose + NADPH + H+ (R02777, EC 1.1.1.133). Catalysed by dTDP-4-dehydrorhamnose reductase: BOX17_09135, BOX17_14710.

## UDP-MurNAc biosynthesis, anhMurNAc => UDP-MurNAc (module M00996, complete in this genome)
1. 1,6-Anhydro-N-acetyl-beta-muramate => N-Acetylmuramic acid 6-phosphate. ATP + 1,6-Anhydro-N-acetyl-beta-muramate + H2O <=> ADP + N-Acetylmuramic acid 6-phosphate (R12755, EC 2.7.1.170). Catalysed by anhydro-N-acetylmuramic acid kinase: BOX17_08810.
2. N-Acetylmuramic acid 6-phosphate => N-Acetylmuramate. N-Acetylmuramic acid 6-phosphate + H2O <=> N-Acetylmuramate + Orthophosphate (R11785, EC 3.1.3.105). Catalysed by N-acetyl-D-muramate 6-phosphate phosphatase: BOX17_15620.
3. N-Acetylmuramate => N-Acetylmuramic acid alpha-1-phosphate. N-Acetylmuramate + ATP <=> N-Acetylmuramic acid alpha-1-phosphate + ADP (R11024, EC 2.7.1.221). Catalysed by N-acetylmuramate 1-kinase: BOX17_11400.
4. N-Acetylmuramic acid alpha-1-phosphate => UDP-N-acetylmuramate. N-Acetylmuramic acid alpha-1-phosphate + UTP <=> UDP-N-acetylmuramate + Diphosphate (R11025, EC 2.7.7.99). Catalysed by N-acetyl-alpha-D-muramate 1-phosphate uridylyltransferase: BOX17_11395.

## UDP-Glc biosynthesis, Glc => UDP-Glc (module M00549, complete in this genome)
1. alpha-D-Glucose => alpha-D-Glucose 6-phosphate. ATP + alpha-D-Glucose <=> ADP + alpha-D-Glucose 6-phosphate (R01786, EC 2.7.1.2). Catalysed by glucokinase: BOX17_03880.
2. alpha-D-Glucose 6-phosphate => D-Glucose 1-phosphate. D-Glucose 1-phosphate <=> alpha-D-Glucose 6-phosphate (R00959, EC 5.4.2.2). Catalysed by phosphomannomutase / phosphoglucomutase: BOX17_09815.
3. D-Glucose 1-phosphate => UDP-glucose. UTP + D-Glucose 1-phosphate <=> Diphosphate + UDP-glucose (R00289, EC 2.7.7.9). Catalysed by UTP--glucose-1-phosphate uridylyltransferase: BOX17_15610.

## GDP-L-Fuc biosynthesis, GDP-Man => GDP-L-Fuc (module M01016, complete in this genome)
1. GDP-mannose => GDP-4-dehydro-6-deoxy-D-mannose. GDP-mannose <=> GDP-4-dehydro-6-deoxy-D-mannose + H2O (R00888, EC 4.2.1.47). Catalysed by GDPmannose 4,6-dehydratase: BOX17_14750.
2. GDP-4-dehydro-6-deoxy-D-mannose => GDP-L-fucose. GDP-L-fucose + NADP+ <=> GDP-4-dehydro-6-deoxy-D-mannose + NADPH + H+ (R05692, EC 1.1.1.271). Catalysed by GDP-L-fucose synthase: BOX17_14755.

## UDP-GlcA/GalA biosynthesis, UDP-Glc => UDP-GlcA => UDP-GalA (module M00999, complete in this genome)
1. UDP-glucose => UDP-glucuronate. UDP-glucose + H2O + 2 NAD+ <=> UDP-glucuronate + 2 NADH + 2 H+ (R00286, EC 1.1.1.22). Catalysed by UDPglucose 6-dehydrogenase: BOX17_03115, BOX17_14800, BOX17_15605.
2. UDP-glucuronate <=> UDP-D-galacturonate (R01385, EC 5.1.3.6). Catalysed by UDP-glucuronate 4-epimerase: BOX17_14795.

## GDP-D-Rha4N biosynthesis, Fru-6P => GDP-D-Rha4N (module M01006, partly present)
1. D-Fructose 6-phosphate <=> D-Mannose 6-phosphate. Reaction R00772. No gene is listed for this step.
2. D-Mannose 6-phosphate <=> D-Mannose 1-phosphate (R01818, EC 5.4.2.8). Catalysed by phosphomannomutase / phosphoglucomutase: BOX17_09815.
3. D-Mannose 1-phosphate => GDP-mannose. GTP + D-Mannose 1-phosphate <=> Diphosphate + GDP-mannose (R00885, EC 2.7.7.13). Catalysed by mannose-1-phosphate guanylyltransferase: BOX17_12200, BOX17_14765.
4. GDP-mannose => GDP-4-dehydro-6-deoxy-D-mannose. Reaction R00888 (BOX17_14750), as in step 1 of module M01016.
5. GDP-4-dehydro-6-deoxy-D-mannose => GDP-4-amino-4,6-dideoxy-alpha-D-mannose. Reaction R10460. No gene is listed for this step.

## GDP-DDmanHep biosynthesis, sedoheptulose-7P => GDP-DDmanHep (module M01028, partly present)
1. Sedoheptulose 7-phosphate <=> D-glycero-alpha-D-manno-Heptose 7-phosphate (R09769, EC 5.3.1.28). Catalysed by D-sedoheptulose 7-phosphate isomerase: BOX17_01780.
2. D-glycero-alpha-D-manno-Heptose 7-phosphate => D-glycero-alpha-D-manno-Heptose 1,7-bisphosphate. Reaction R09770. No gene is listed for this step.
3. D-glycero-alpha-D-manno-Heptose 1,7-bisphosphate => D-glycero-alpha-D-manno-Heptose 1-phosphate. D-glycero-alpha-D-manno-Heptose 1,7-bisphosphate + H2O <=> D-glycero-alpha-D-manno-Heptose 1-phosphate + Orthophosphate (R09771, EC 3.1.3.83). Catalysed by D-glycero-D-manno-heptose 1,7-bisphosphate phosphatase: BOX17_07965.
4. D-glycero-alpha-D-manno-Heptose 1-phosphate => GDP-D-glycero-alpha-D-manno-heptose. Reaction R09772. No gene is listed for this step.

## Further reactions
  UDP-N-acetyl-alpha-D-glucosamine => UDP-2-acetamido-4-dehydro-2,6-dideoxyglucose. UDP-N-acetyl-alpha-D-glucosamine <=> UDP-2-acetamido-4-dehydro-2,6-dideoxyglucose + H2O (R10266, EC 4.2.1.135). Catalysed by UDP-N-acetylglucosamine 4,6-dehydratase: BOX17_14845.
  CDP-4-dehydro-6-deoxy-D-glucose => CDP-4-dehydro-3,6-dideoxy-D-glucose. CDP-4-dehydro-3,6-dideoxy-D-glucose + NAD+ + H2O <=> CDP-4-dehydro-6-deoxy-D-glucose + NADH + H+ (R03391, EC 1.17.1.1). Catalysed by CDP-4-dehydro-6-deoxyglucose reductase, E3: BOX17_10045.
  CDP-4-dehydro-6-deoxy-D-glucose => CDP-4-dehydro-3,6-dideoxy-D-glucose. CDP-4-dehydro-3,6-dideoxy-D-glucose + NADP+ + H2O <=> CDP-4-dehydro-6-deoxy-D-glucose + NADPH + H+ (R03392, EC 1.17.1.1). Catalysed by CDP-4-dehydro-6-deoxyglucose reductase, E3: BOX17_10045.
  alpha-D-Glucose 6-phosphate <=> D-Fructose 6-phosphate (R13199, EC 5.3.1.9). Catalysed by glucose-6-phosphate isomerase: BOX17_03270, BOX17_08465.
  N-Acetyl-D-glucosamine => N-Acetyl-alpha-D-glucosamine 1-phosphate. N-Acetyl-D-glucosamine + ATP <=> N-Acetyl-alpha-D-glucosamine 1-phosphate + ADP (R08968, EC 2.7.1.162, 2.7.1.-). Catalysed by N-acetylmuramate 1-kinase: BOX17_11400.
  D-Fructose => D-Fructose 6-phosphate. ATP + D-Fructose <=> ADP + D-Fructose 6-phosphate (R00760, EC 2.7.1.4). Catalysed by fructokinase: BOX17_03890.

## Modules complete in this genome
  CMP-KDO biosynthesis, ribulose-5P => CMP-KDO (M00063)
  ADP-LDmanHep biosynthesis, sedoheptulose-7P => ADP-LDmanHep (M00064)
  UDP-Glc biosynthesis, Glc => UDP-Glc (M00549)
  dTDP-L-Rha biosynthesis, Glc-1P => dTDP-L-Rha (M00793)
  UDP-GlcNAc biosynthesis, prokaryotes, Fru-6P => UDP-GlcNAc (M00909)
  UDP-MurNAc biosynthesis, Fru-6P => UDP-MurNAc (M00995)
  GDP-L-Fuc biosynthesis, GDP-Man => GDP-L-Fuc (M01016)
  UDP-GlcA/GalA biosynthesis, UDP-Glc => UDP-GlcA => UDP-GalA (M00999)
  UDP-MurNAc biosynthesis, anhMurNAc => UDP-MurNAc (M00996)
